Tdel_harm (saranicolesousa/S4WC): Exchange and demand reactions
Organism: an organism or community that the file does not name
241 reactions.

Boundary reactions, cytosol, leaves the system: ash 1 g; biomass 1 gDCW.
Boundary reactions, extracellular, both ways: ash 1 g; hydrogenphosphate; iron(2+); alpha-D-glucose; water; ammonium; sulfate; H+.
Boundary reactions, extracellular, leaves the system: fumarate(2-); inosine; 3-(methylthio)propionate; (9Z)-hexadecenoate; (9Z)-oleate; decanoate; dodecanoate; stearate; (9Z,12Z)-linoleate; (9Z,12Z,15Z)-alpha-linolenate; S-adenosyl-4-methylthio-2-oxobutanoate; lanosterol; fecosterol; lanosterol ester; siroheme(8-); heme O; octanoate; pseudouridine; chitosan; phytosphingosine(1+); putrescine; meso-butane-2,3-diol; 2-oxobutanoate; (S)-3-methyl-2-oxopentanoate; 4-hydroxybenzoate; 5-amino-4-oxopentanoate; acetoacetate; acetaldehyde; N-acetyl-D-glucosamine; acetate; (R)-acetoin; L-alanine zwitterion; (R,R)-butane-2,3-diol; L-citrulline zwitterion; carbon dioxide; L-cystathionine dizwitterion; dihydroxyacetone; dTMP(2-); ethanolaminium(1+); ethylene glycol; ethanol; formate; D-fructose; glycolaldehyde; D-glucopyranuronate; Glycogen C6H10O5; D-glycerate; glycerol; reduced glutathione; 3-(indol-3-yl)pyruvate; myo-inositol; D-mannose; methanol; nicotinate; dioxygen; tetrahydropteroyltri-L-glutamate(4-); propionate; D-ribitol; D-ribose; sulfite; L-sorbopyranose; thiamine(1+); alpha,alpha-trehalose; Urea; L-valine zwitterion; 2-deoxy-D-ribose 5-phosphate; (R)-mevalonate; (S)-malate; 2-phosphonato-D-glycerate(3-); O-phosphonato-L-serine; 6-phosphonatooxy-D-gluconate; carbamoyl phosphate(2-); choline phosphate(1-); alpha-D-glucose 1-phosphate(2-); alpha-D-glucose 6-phosphate(2-); alpha-D-mannose 1-phosphate(2-); alpha-D-mannose 6-phosphate(2-); hexadecanal; N-acetyl-L-glutamate(2-); (1->3)-beta-D-glucan; 8-amino-7-oxononanoic acid zwitterion; adenine; adenosine; beta-alanine zwitterion; L-argininium; L-asparagine zwitterion; L-aspartate; cytosine; L-cysteine zwitterion; cytidine; 2'-deoxyadenosine; 7,8-diaminononanoate cation; 2'-deoxycytidine; 2'-deoxyguanosine; 2'-deoxyinosine; FMN(3-); D-gluconate; L-glutamine zwitterion; guanosine; guanine; L-histidine zwitterion; L-homoserine zwitterion; hydroquinone; indole-3-acetate; L-cysteate(1-); L-lysinium; NMN(-); L-ornithinium(1+); phosphonatoenolpyruvate; keto-phenylpyruvate; (R)-pantothenate; pyridoxaminium(1+); pyridoxine; pyruvate; riboflavin(1-); spermine(4+); succinate(2-); L-tryptophan zwitterion; L-tyrosine zwitterion; UMP(2-); uridine; 9H-xanthine; isocitric acid; behenate; arachidate; palmitate; (9Z)-myristoleate; tetradecanoate; heptadecanoate; (10E)-heptadecenoate; (10Z)-heptadecenoate; cerotate; biotinate; L-methionine zwitterion; 9xi-episterol; ergosterol; episterol ester; fecosterol ester; lycopene; folate(2-); 2,5-furandimethanol; D-alanine zwitterion; D-aspartate zwitterion; oxaloacetate(2-); salicyl alcohol; 3-methylthiopropanal; 4-ammoniobutanal; 4-aminobutanoate; 4-aminobenzoate; acetamide.
Boundary reactions, extracellular, leaves the system: alpha-D-galactosyl-(1->3)-1D-myo-inositol; agmatinium(2+); 2-oxoglutarate; urea-1-carboxylate; allantoin; S-adenosyl-L-methionine zwitterion; arbutin; 3-beta-D-galactosyl-sn-glycerol; Chitin monomer; cholesterol ester; cholesterol; choline; N,N-dimethylethanolamine; dTTP(4-); epimelibiose; D-galactopyranose; D-glucosamine(1+); L-glutamate; glycine zwitterion; 5-hydroxymethylfurfural; indole-3-acetamide; indol-3-ylacetaldehyde; L-iditol; L-isoleucine zwitterion; L-leucine zwitterion; maltotriose; (S)-mandelate; melibiitol; N-methylethanolamine; methionol; 5-oxo-L-prolinate; phenylacetaldehyde; 2-phenylacetamide; adenosine 3',5'-bismonophosphate(4-); cellobiose; ammonioacetaldehyde; phenylglyoxylate; L-proline zwitterion; N-ribosylnicotinamide; salicin; L-serine zwitterion; geranylgeranyl diphosphate(3-); sucrose; succinicate semialdehyde(1-); L-threonine zwitterion; vanillate; D-xylose; D-xylulose; zymosterol; alpha-D-glucosamine 6-phosphate; diphosphate(3-); 14-demethyllanosterol; thymidine; thymine; glyoxylate; phenylacetate; butyrate; pyridoxal; sn-glycero-3-phosphocholine; 3,4-dihydroxybenzoate; veratric acid; malonate semialdehyde; L-phenylalanine zwitterion; zymosterol ester; (4-hydroxyphenyl)acetate; veratryl alcohol; D-ribulose; hexanoate; (R)-mandelate; hypoxanthine; sphinganine(1+); (4-hydroxyphenyl)acetaldehyde; citrate(3-); CMP(2-); Uracil.
Boundary reactions, extracellular, closed by default: (S)-lactate; D-mannitol; D-sorbitol; (R)-lactate; D-arabinitol; xylitol.